Path2Models BMID000000141158: Novobiocin biosynthesis
Organism: Lactobacillus gasseri (strain ATCC 33323 / DSM 20243)
1 reaction.
The model assigns no subsystems; reactions are grouped by the KEGG pathway of their KEGG reaction, so a group may be only a fragment of its pathway. Arrows are two-way because the pipeline did not curate directions.

reaction | equation | compartment | EC | gene rule | PMID
L-tyrosine:2-oxoglutarate aminotransferase | 2-oxoglutarate + L-tyrosine zwitterion <=> 3-(4-hydroxyphenyl)pyruvate + L-glutamate | intracellular | 2.6.1.1, 2.6.1.5, 2.6.1.57, 2.6.1.9 | - | -